AGORA 1.03 Corynebacterium aurimucosum ATCC 700975: Valine, leucine, and isoleucine metabolism
Organism: Corynebacterium aurimucosum ATCC 700975
30 reactions and 25 genes.

1. 3-hydroxyisobutyryl-CoA hydrolase, EC 3.1.2.4
   (S)-3-Hydroxyisobutyryl-CoA + H2O -> 3-hydroxy-2-methylpropanoate + CoA + H+  (cytosol)
   Genes: (g.2212.peg.2537 or g.2212.peg.2105) or (g.2212.peg.2537 or g.2212.peg.2105)

2. 3 hydroxyisobutyrate dehydrogenase
   3-hydroxy-2-methylpropanoate + NAD+ -> 2-methyl-3-oxopropanoate + H+ + NADH  (cytosol)
   Genes: g.2212.peg.2545 or g.2212.peg.2375 or g.2212.peg.2545

3. methylmalonate-semialdehyde dehydrogenase, EC 1.2.1.27
   2-methyl-3-oxopropanoate + CoA + NAD+ -> CO2 + NADH + Propanoyl-CoA  (cytosol)
   Genes: g.2212.peg.2568

4. 3-methylbutanoyl-CoA:enzyme N6-(dihydrolipoyl)lysine
   dihydrolipoamide + Isovaleryl-CoA <-> S-(2-Methylbutanoyl)-dihydrolipoamide + CoA  (cytosol)
   Genes: g.2212.peg.258

5. (S)-2-methylbutanoyl-CoA:enzyme N6-(dihydrolipoyl)lysine S-(2-methylbutanoyl)transferase
   2-methylbutanoyl-CoA(4-) + dihydrolipoamide <-> S-(2-Methylbutanoyl)-dihydrolipoamide + CoA  (cytosol)
   Genes: g.2212.peg.258

6. dihydroxy-acid dehydratase (2,3-dihydroxy-3-methylbutanoate), EC 4.2.1.9
   (R)-2,3-Dihydroxy-3-methylbutanoate -> 3-methyl-2-oxobutanoate + H2O  (cytosol)
   Genes: 548476.3.peg.1161

7. 3-methyl-2-oxobutanoate synthase
   3-Carboxy-3-hydroxy-4-methylpentanoate + CoA + H+ <-> 3-methyl-2-oxobutanoate + Acetyl-CoA + H2O  (cytosol)
   Genes: 548476.3.peg.199

8. 2-oxoisovalerate dehydrogenase (acylating; 3-methyl-2-oxobutanoate), EC 1.2.1.25
   3-methyl-2-oxobutanoate + CoA + NAD+ -> CO2 + isobutyryl-CoA(4-) + NADH  (cytosol)

9. 2-methylpropanoyl-coa[c]:enzyme N6-(dihydrolipoyl)lysine
   dihydrolipoamide + isobutyryl-CoA(4-) <-> S-(2-Methylpropanoyl)-dihydrolipoamide + CoA  (cytosol)
   Genes: g.2212.peg.258

10. Valine Transaminase, EC 2.6.1.42, 2.6.1.6
   2-Oxoglutarate + L-valine <-> 3-methyl-2-oxobutanoate + L-glutamate(1-)  (cytosol)
   Genes: 548476.3.peg.1744

11. Isoleucine Transaminase, EC 2.6.1.42
   2-Oxoglutarate + L-isoleucine <-> 3-methyl-2-oxopentanoate + L-glutamate(1-)  (cytosol)
   Genes: 548476.3.peg.1744

12. 2-oxoisovalerate dehydrogenase (acylating; 3-methyl-2-oxopentanoate), EC 1.2.1, 1.2.1.25
   3-methyl-2-oxopentanoate + CoA + NAD+ -> 2-methylbutanoyl-CoA(4-) + CO2 + NADH  (cytosol)

13. Leucine Transaminase, EC 2.6.1.42, 2.6.1.6, 2.6.1.67
   2-Oxoglutarate + L-leucine <-> 4-methyl-2-oxopentanoate + L-glutamate(1-)  (cytosol)
   Genes: 548476.7.peg.2092

14. 3-isopropylmalate dehydrogenase (EC 1.1.1.85)
   3-Carboxy-2-hydroxy-4-methylpentanoate + NAD+ <-> 3-Carboxy-4-methyl-2-oxopentanoate + H+ + NADH  (cytosol)
   Genes: 548476.3.peg.1169

15. 2-Oxo-4-methyl-3-carboxypentanoate decarboxylation, EC 1.1.1.85
   3-Carboxy-4-methyl-2-oxopentanoate + H+ -> 4-methyl-2-oxopentanoate + CO2  (cytosol)
   Genes: g.2212.peg.746

16. 3-isopropylmalate dehydratase, EC 4.2.1.33
   3-Carboxy-2-hydroxy-4-methylpentanoate <-> 2-Isopropylmaleate + H2O  (cytosol)
   Genes: 548476.3.peg.1189 or 548476.3.peg.1190

17. 2-isopropylmalate hydratase, EC 4.2.1.33
   2-Isopropylmaleate + H2O <-> 3-Carboxy-3-hydroxy-4-methylpentanoate  (cytosol)
   Genes: g.2212.peg.434 or g.2212.peg.830 or (g.2212.peg.830 and g.2212.peg.434)

18. ketol-acid reductoisomerase (2,3-dihydroxy-3-methylbutanoate), EC 1.1.1.383, 1.1.1.86
   (R)-2,3-Dihydroxy-3-methylbutanoate + NADP+ <-> (S)-2-Acetolactate + H+ + NADPH  (cytosol)
   Genes: 548476.3.peg.1165

19. 2-Acetolactate pyruvate-lyase (carboxylating), EC 2.2.1.6
   (S)-2-Acetolactate + Thiamine diphosphate <-> Hydroxy ethyl Thiamin diphosphate + pyruvate  (cytosol)
   Genes: 548476.3.peg.1163 or 548476.3.peg.1164

20. (S)-2-Aceto-2-hydroxybutanoate pyruvate-lyase (carboxylating)
   2-Oxobutanoate + Hydroxy ethyl Thiamin diphosphate <-> (S)-2-Aceto-2-hydroxybutanoate + Thiamine diphosphate  (cytosol)
   Genes: 548476.3.peg.1163 or 548476.3.peg.1164

21. (S)-2-Aceto-2-hydroxybutanoate isomerase
   (S)-2-Aceto-2-hydroxybutanoate <-> (R)-3-Hydroxy-3-methyl-2-oxopentanoate  (cytosol)
   Genes: g.2212.peg.158 or g.2212.peg.158

22. (R)-2,3-Dihydroxy-3-methylpentanoate:NADP+ oxidoreductase
   (R)-2,3-Dihydroxy-3-methylpentanoate + NADP+ <-> (R)-3-Hydroxy-3-methyl-2-oxopentanoate + H+ + NADPH  (cytosol)
   Genes: g.2212.peg.158 or g.2212.peg.158

23. ketol-acid reductoisomerase (2-Acetolactate), EC 1.1.1.86
   (S)-2-Aceto-2-hydroxybutanoate + H+ + NADPH <-> (R)-2,3-Dihydroxy-3-methylpentanoate + NADP+  (cytosol)
   Genes: 548476.3.peg.1165

24. Dihydroxy-acid dehydratase (2,3-dihydroxy-3-methylpentanoate), EC 4.2.1.9
   (R)-2,3-Dihydroxy-3-methylpentanoate -> 3-methyl-2-oxopentanoate + H2O  (cytosol)
   Genes: 548476.3.peg.1161

25. pyruvatethiamin diphosphate acetaldehydetransferase
   H+ + pyruvate + Thiamine diphosphate -> CO2 + Hydroxy ethyl Thiamin diphosphate  (cytosol)
   Genes: 548476.3.peg.1163 or 548476.3.peg.1164

26. Lipoamide synthase
   S-Acetyldihydrolipoamide + Thiamine diphosphate -> Hydroxy ethyl Thiamin diphosphate + lipoamide  (cytosol)
   Genes: g.2212.peg.641

27. (S)-2-Acetolactate isomerase
   (S)-2-Acetolactate <-> 2-Oxo-3-hydroxyisovalerate  (cytosol)
   Genes: g.2212.peg.158

28. ketol-acid reductoisomerase (2,3-dihydroxy-3-methylbutanoate)
   (R)-2,3-Dihydroxy-3-methylbutanoate + NADP+ <-> 2-Oxo-3-hydroxyisovalerate + H+ + NADPH  (cytosol)
   Genes: 548476.3.peg.1165

29. 2-Methylacetyl-CoA thiolase, EC 2.3.1.16, 2.3.1.9
   2-methylacetoacetyl-CoA(4-) + CoA -> Acetyl-CoA + Propanoyl-CoA  (cytosol)
   Genes: g.2212.peg.1139 or g.2212.peg.2293 or g.2212.peg.2232 or g.2212.peg.2471

30. methylmalonate-semialdehyde dehydrogenase (malonic semialdehyde), EC 1.2.1, 1.2.1.18, 1.2.1.27
   CoA + 3-oxopropanoate + NAD+ -> Acetyl-CoA + CO2 + NADH  (cytosol)
   Genes: g.2212.peg.2568